Cardiolipin Biosynthesis CL(i-13:0/i-17:0/i-13:0/i-13:0) (SMP0058639, PW059564)

Organism: Homo sapiens
Category: Disease

Summary
Cardiolipin (CL) is an important component of the inner mitochondrial membrane where it constitutes about 20% of the total lipid composition. It is essential for the optimal function of numerous enzymes that are involved in mitochondrial energy metabolism. (Wikipedia) Cardiolipin biosynthesis occurs mainly in the mitochondria, but there also exists an alternative synthesis route for CDP-diacylglycerol that takes place in the endoplasmic reticulum. This second route may supplement this pathway. All membrane-localized enzymes are coloured dark green in the image. First, dihydroxyacetone phosphate (or glycerone phosphate) from glycolysis is used by the cytosolic enzyme glycerol-3-phosphate dehydrogenase [NAD(+)] to synthesize sn-glycerol 3-phosphate. Second, the mitochondrial outer membrane enzyme glycerol-3-phosphate acyltransferase esterifies an acyl-group to the sn-1 position of sn-glycerol 3-phosphate to form 1-acyl-sn-glycerol 3-phosphate (lysophosphatidic acid or LPA). Third, the enzyme 1-acyl-sn-glycerol-3-phosphate acyltransferase converts LPA into phosphatidic acid (PA or 1,2-diacyl-sn-glycerol 3-phosphate) by esterifying an acyl-group to the sn-2 position of the glycerol backbone. PA is then transferred to the inner mitochondrial membrane to continue cardiolipin synthesis. Fourth, magnesium-dependent phosphatidate cytidylyltransferase catalyzes the conversion of PA into CDP-diacylglycerol. Fifth, CDP-diacylglycerol--glycerol-3-phosphate 3-phosphatidyltransferase synthesizes phosphatidylglycerophosphate (PGP). Sixth, phosphatidylglycerophosphatase and protein-tyrosine phosphatase dephosphorylates PGP to form phosphatidylglycerol (PG). Last, cardiolipin synthase catalyzes the synthesis of cardiolipin by transferring a phosphatidyl group from a second CDP-diacylglycerol to PG. It requires a divalent metal cation cofactor. Newly synthesized cardiolipins undergo remodeling, a process carried out by the enzyme tafazzin. A mutated tafazzin gene disrupts this post-synthetic remodeling and causes Barth syndrome (BTHS), an X-linked human disease (PMID: 16973164). BTHS patients seem to lack acyl specificity and consequently, many potential cardiolipin species can exist (PMID: 16226238).

Proteins
Phosphatidate cytidylyltransferase 2 (CDS2, O95674); Cardiolipin synthase (CRLS1, Q9UJA2); CDP-diacylglycerol--glycerol-3-phosphate 3-phosphatidyltransferase, mitochondrial (PGS1, Q32NB8); Glycerol-3-phosphate acyltransferase 1, mitochondrial (GPAM, Q9HCL2); Glycerol-3-phosphate dehydrogenase [NAD(+)], cytoplasmic (GPD1, P21695); Phosphatidylglycerophosphatase and protein-tyrosine phosphatase 1 (PTPMT1, Q8WUK0); 1-acyl-sn-glycerol-3-phosphate acyltransferase epsilon (AGPAT5, Q9NUQ2)

Metabolites
CDP-DG(i-13:0/i-13:0); CDP-DG(i-13:0/i-17:0); CL(i-13:0/i-17:0/i-13:0/i-13:0); Coenzyme A; Cytidine monophosphate; Cytidine triphosphate; Dihydroxyacetone phosphate; Glycerol 3-phosphate; Hydrogen Ion; Isoheptadecanoyl-CoA; Isotridecanoyl-CoA; LPA(i-13:0/0:0); NAD; NADH; PA(i-13:0/i-17:0); PG(i-13:0/i-17:0); PGP(i-13:0/i-17:0); Phosphate; Pyrophosphate; Water

Reactions and transport
1. NADH + Dihydroxyacetone phosphate + Hydrogen Ion => NAD + Glycerol 3-phosphate; enzyme: Glycerol-3-phosphate dehydrogenase [NAD(+)], cytoplasmic (GPD1)
2. Isotridecanoyl-CoA + Glycerol 3-phosphate => Coenzyme A + LPA(i-13:0/0:0); enzyme: Glycerol-3-phosphate acyltransferase 1, mitochondrial (GPAM)
3. LPA(i-13:0/0:0) + Isoheptadecanoyl-CoA => Coenzyme A + PA(i-13:0/i-17:0); enzyme: 1-acyl-sn-glycerol-3-phosphate acyltransferase epsilon (AGPAT5)
4. Cytidine triphosphate + PA(i-13:0/i-17:0) => CDP-DG(i-13:0/i-17:0) + Pyrophosphate; enzyme: Phosphatidate cytidylyltransferase 2 (CDS2); EC 2.7.7.41
5. CDP-DG(i-13:0/i-17:0) + Glycerol 3-phosphate => Cytidine monophosphate + PGP(i-13:0/i-17:0); enzyme: CDP-diacylglycerol--glycerol-3-phosphate 3-phosphatidyltransferase, mitochondrial (PGS1); EC 2.7.8.5
6. Water + PGP(i-13:0/i-17:0) => PG(i-13:0/i-17:0) + Phosphate; enzyme: Phosphatidylglycerophosphatase and protein-tyrosine phosphatase 1 (PTPMT1)
7. PG(i-13:0/i-17:0) + CDP-DG(i-13:0/i-13:0) => Cytidine monophosphate + CL(i-13:0/i-17:0/i-13:0/i-13:0); enzyme: Cardiolipin synthase (CRLS1)

Linked pathways
Glycolysis via Dihydroxyacetone phosphate

References
PMID 16678169, PMID 21173190, PMID 22409430, PMID 18238778, PMID 16460752, PMID 24549054, PMID 7772607, PMID 14702039, PMID 17974005